A KEGG organism pathway
Organism: Ornithinimicrobium pratense (Prokaryotes > Bacteria > Actinomycetota > Ornithinimicrobium) (part 6 of 6)
Projected from a reference pathway through KEGG orthologs, so not all of it need apply to this organism.

## Further reactions
- Maltodextrin <=> Maltose. Maltodextrin + H2O <=> Maltose (R11262, EC 3.2.1.1, 3.2.1.133). Catalysed by cyclomaltodextrinase / maltogenic alpha-amylase / neopullulanase: FY030_15640; maltose alpha-D-glucosyltransferase / alpha-amylase: treS.
- Maltose <=> D-Glucose. Maltose + H2O <=> 2 D-Glucose (R00028, EC 3.2.1.20). Catalysed by alpha-glucosidase: FY030_03660.
- Maltose <=> alpha,alpha-Trehalose (R01557, EC 5.4.99.16). Catalysed by maltose alpha-D-glucosyltransferase / alpha-amylase: treS.
- Maltose <=> D-Glucose. Amylose + n D-Glucose <=> n Maltose (R05196, EC 2.4.1.25). Catalysed by 4-alpha-glucanotransferase: malQ.
- 4a-Hydroxytetrahydrobiopterin <=> Dihydrobiopterin. 4a-Hydroxytetrahydrobiopterin <=> Dihydrobiopterin + H2O (R04734, EC 4.2.1.96). Catalysed by 4a-hydroxytetrahydrobiopterin dehydratase: FY030_04795, FY030_08265.
- Tetrahydrobiopterin <=> 7,8-Dihydrobiopterin. Tetrahydrobiopterin + NADP+ <=> 7,8-Dihydrobiopterin + NADPH + H+ (R11765, EC 1.5.1.3). Catalysed by dihydrofolate reductase: FY030_10600.
- Naringenin <=> Naringenin 7-O-beta-D-glucoside. Naringenin 7-O-beta-D-glucoside + H2O <=> Naringenin + beta-D-Glucose (R13081, EC 3.2.1.21). Catalysed by beta-glucosidase: FY030_06850.
- (S)-4-Hydroxymandelonitrile <=> Dhurrin. Dhurrin + H2O <=> (S)-4-Hydroxymandelonitrile + beta-D-Glucose (R10035, EC 3.2.1.21). Catalysed by beta-glucosidase: FY030_06850.
- Reduced FMN <=> FMN. Reduced FMN + NADP+ <=> FMN + NADPH + H+ (R05706, EC 1.5.1.38). Catalysed by FMN reductase: FY030_15500.
- 5-Oxoproline <=> L-Glutamate. ATP + 5-Oxoproline + 2 H2O <=> ADP + Orthophosphate + L-Glutamate (R00251, EC 3.5.2.9). Catalysed by 5-oxoprolinase (ATP-hydrolysing) subunit A: FY030_06830.
- Propanoate <=> Propanoyl-CoA. ATP + Propanoate + CoA <=> ADP + Orthophosphate + Propanoyl-CoA (R00920, EC 6.2.1.13). Catalysed by acetate---CoA ligase (ADP-forming): FY030_15405.
- Propanoate <=> Propanoyl-CoA. ATP + Propanoate + CoA <=> AMP + Diphosphate + Propanoyl-CoA (R00925, EC 6.2.1.1, 6.2.1.17). Catalysed by acetyl-CoA synthetase: FY030_06925, acs; propionyl-CoA synthetase: FY030_09740.
- Propanoate <=> Propanoyl phosphate. ATP + Propanoate <=> ADP + Propanoyl phosphate (R01353, EC 2.7.2.1). Catalysed by acetate kinase: FY030_07235.
- D-Tagatose 6-phosphate <=> D-Tagatose 1,6-bisphosphate. D-Tagatose 6-phosphate + ATP <=> D-Tagatose 1,6-bisphosphate + ADP (R03236, EC 2.7.1.11). Catalysed by 6-phosphofructokinase 1: FY030_11780; ATP-dependent phosphofructokinase / diphosphate-dependent phosphofructokinase: FY030_15075, FY030_15835.
- D-Tagatose 6-phosphate <=> D-Tagatose 1,6-bisphosphate. CTP + D-Tagatose 6-phosphate <=> CDP + D-Tagatose 1,6-bisphosphate (R03237, EC 2.7.1.11). Catalysed by 6-phosphofructokinase 1: FY030_11780.
- D-Tagatose 6-phosphate <=> D-Tagatose 1,6-bisphosphate. UTP + D-Tagatose 6-phosphate <=> UDP + D-Tagatose 1,6-bisphosphate (R03238, EC 2.7.1.11). Catalysed by 6-phosphofructokinase 1: FY030_11780.
- D-Tagatose 6-phosphate <=> D-Tagatose 1,6-bisphosphate. ITP + D-Tagatose 6-phosphate <=> IDP + D-Tagatose 1,6-bisphosphate (R03239, EC 2.7.1.11). Catalysed by 6-phosphofructokinase 1: FY030_11780.
- myo-Inositol 4-phosphate <=> myo-Inositol. myo-Inositol 4-phosphate + H2O <=> myo-Inositol + Orthophosphate (R01186, EC 3.1.3.25). Catalysed by myo-inositol-1(or 4)-monophosphatase: FY030_06025.
- Glycerone <=> Glycerone phosphate. Phosphoenolpyruvate + Glycerone <=> Pyruvate + Glycerone phosphate (R01012, EC 2.7.1.121). Catalysed by phosphoenolpyruvate---glycerone phosphotransferase subunit DhaK: dhaK (FY030_09380); phosphoenolpyruvate---glycerone phosphotransferase subunit DhaL: dhaL (FY030_09375).
- 4-Aminobutyraldehyde <=> 4-Aminobutanoate. 4-Aminobutyraldehyde + NADP+ + H2O <=> 4-Aminobutanoate + NADPH + H+ (R01986, EC 1.2.1.3). Catalysed by aldehyde dehydrogenase (NAD+): FY030_06990.
- 4-Aminobutyraldehyde <=> 4-Aminobutanoate. 4-Aminobutyraldehyde + NAD+ + H2O <=> 4-Aminobutanoate + NADH + H+ (R02549, EC 1.2.1.3). Catalysed by aldehyde dehydrogenase (NAD+): FY030_06990.
- 3,4-Dihydroxymandelaldehyde <=> 3,4-Dihydroxyphenylethyleneglycol. 3,4-Dihydroxyphenylethyleneglycol + NAD+ <=> 3,4-Dihydroxymandelaldehyde + NADH + H+ (R04880, EC 1.1.1.1). Catalysed by alcohol dehydrogenase, propanol-preferring: FY030_04600.
- Creatinine <=> N-Methylhydantoin. Creatinine + H2O <=> N-Methylhydantoin + Ammonia (R02922, EC 3.5.4.21). Catalysed by cytosine/creatinine deaminase: FY030_05345.
- N-Methylhydantoin <=> N-Carbamoylsarcosine. ATP + N-Methylhydantoin + 2 H2O <=> ADP + Orthophosphate + N-Carbamoylsarcosine (R03187, EC 3.5.2.14). Catalysed by N-methylhydantoinase A: FY030_02745; N-methylhydantoinase B: FY030_02740.
- L-Glutamate 5-semialdehyde <=> L-Glutamate. L-Glutamate 5-semialdehyde + NAD+ + H2O <=> L-Glutamate + NADH + H+ (R00245, EC 1.2.1.88). Catalysed by 1-pyrroline-5-carboxylate dehydrogenase: pruA.
- Raffinose <=> Sucrose. Raffinose + H2O <=> D-Galactose + Sucrose (R01103, EC 3.2.1.22). Catalysed by alpha-galactosidase: FY030_07225.
- Melibiose <=> D-Glucose. Melibiose + H2O <=> D-Galactose + D-Glucose (R01101, EC 3.2.1.22). Catalysed by alpha-galactosidase: FY030_07225.
- D-Gal alpha 1->6D-Gal alpha 1->6D-Glucose <=> D-Galactose. D-Gal alpha 1->6D-Gal alpha 1->6D-Glucose + H2O <=> D-Galactose + Melibiose (R05549, EC 3.2.1.22). Catalysed by alpha-galactosidase: FY030_07225.
- Raffinose <=> Stachyose. Stachyose + H2O <=> Raffinose + D-Galactose (R03634, EC 3.2.1.22). Catalysed by alpha-galactosidase: FY030_07225.
- sn-Glycerol 3-phosphate <=> Glycerol. sn-Glycerol 3-phosphate + H2O <=> Glycerol + Orthophosphate (R00841, EC 3.1.3.21). Catalysed by glycerol-1-phosphatase: FY030_08910.
- sn-Glycerol 3-phosphate <=> Glycerone phosphate. sn-Glycerol 3-phosphate + NAD+ <=> Glycerone phosphate + NADH + H+ (R00842, EC 1.1.1.94). Catalysed by glycerol-3-phosphate dehydrogenase (NAD(P)+): FY030_10035.
- sn-Glycerol 3-phosphate <=> Glycerone phosphate. sn-Glycerol 3-phosphate + NADP+ <=> Glycerone phosphate + NADPH + H+ (R00844, EC 1.1.1.94). Catalysed by glycerol-3-phosphate dehydrogenase (NAD(P)+): FY030_10035.
- sn-Glycerol 3-phosphate <=> Glycerol. ATP + Glycerol <=> ADP + sn-Glycerol 3-phosphate (R00847, EC 2.7.1.30). Catalysed by glycerol kinase: glpK (FY030_09690).
- sn-Glycerol 3-phosphate <=> Glycerone phosphate. sn-Glycerol 3-phosphate + FAD <=> Glycerone phosphate + FADH2 (R00848, EC 1.1.5.3). Catalysed by glycerol-3-phosphate dehydrogenase: FY030_09685.
- 1,2-Diacyl-sn-glycerol <=> Phosphatidate. ATP + 1,2-Diacyl-sn-glycerol <=> ADP + Phosphatidate (R02240, EC 2.7.1.107). Catalysed by diacylglycerol kinase (ATP): FY030_06115, FY030_07915.
- 1,2-Diacyl-sn-glycerol <=> 1,2-Diacyl-3-alpha-D-glucosyl-sn-glycerol. UDP-glucose + 1,2-Diacyl-sn-glycerol <=> UDP + 1,2-Diacyl-3-alpha-D-glucosyl-sn-glycerol (R10850, EC 2.4.1.337). Catalysed by 1,2-diacylglycerol 3-alpha-glucosyltransferase: FY030_07075.
- 1-Aminocyclopropane-1-carboxylate <=> 2-Oxobutanoate. 1-Aminocyclopropane-1-carboxylate + H2O <=> 2-Oxobutanoate + Ammonia (R00997, EC 3.5.99.7). Catalysed by 1-aminocyclopropane-1-carboxylate deaminase: FY030_07415.
- Lactosylceramide <=> Globotriaosylceramide. H2O + Globotriaosylceramide <=> D-Galactose + Lactosylceramide (R05961, EC 3.2.1.22). Catalysed by alpha-galactosidase: FY030_07225.
- CDP-diacylglycerol <=> Phosphatidylglycerophosphate. CDP-diacylglycerol + sn-Glycerol 3-phosphate <=> CMP + Phosphatidylglycerophosphate (R01801, EC 2.7.8.5). Catalysed by CDP-diacylglycerol---glycerol-3-phosphate 3-phosphatidyltransferase: pgsA (FY030_10570).
- CDP-diacylglycerol + Phosphatidylglycerol <=> Cardiolipin. Phosphatidylglycerol + CDP-diacylglycerol <=> Cardiolipin + CMP (R02030, EC 2.7.8.41). Catalysed by cardiolipin synthase (CMP-forming): FY030_07545.
- Cardiolipin <=> Phosphatidylglycerol. 2 Phosphatidylglycerol <=> Cardiolipin + Glycerol (R07390, EC 2.7.8.-). Catalysed by cardiolipin synthase A/B: FY030_10915.
- D-Glucose 6-phosphate <=> D-Glucose. ATP + D-Glucose <=> ADP + D-Glucose 6-phosphate (R00299, EC 2.7.1.2). Catalysed by glucokinase: FY030_05515, FY030_05520.
- D-Glucose 6-phosphate <=> D-Fructose 6-phosphate (R00771, EC 5.3.1.9). Catalysed by glucose-6-phosphate isomerase: FY030_08450; glucose-6-phosphate isomerase, archaeal: FY030_14500; glucose/mannose-6-phosphate isomerase: FY030_04115.
- D-Glucose 6-phosphate <=> 1D-myo-Inositol 3-phosphate (R07324, EC 5.5.1.4). Catalysed by myo-inositol-1-phosphate synthase: FY030_16115.
- Glutathione <=> Cys-Gly. Glutathione + H2O <=> Cys-Gly + L-Glutamate (R00494, EC 3.4.19.13). Catalysed by gamma-glutamyltranspeptidase / glutathione hydrolase: FY030_02055, FY030_03065.
- Cys-Gly <=> Glycine + L-Cysteine. Cys-Gly + H2O <=> L-Cysteine + Glycine (R00899, EC 3.4.11.1, 3.4.11.2). Catalysed by leucyl aminopeptidase: FY030_05395; aminopeptidase N: pepN (FY030_03685), pepN (FY030_08545).
- Glutathione <=> (5-L-Glutamyl)-L-amino acid. Glutathione + L-Amino acid <=> Cys-Gly + (5-L-Glutamyl)-L-amino acid (R01262, EC 2.3.2.2). Catalysed by gamma-glutamyltranspeptidase / glutathione hydrolase: FY030_02055, FY030_03065.
- R-S-Glutathione <=> R-S-Cysteinylglycine. R-S-Glutathione + H2O <=> R-S-Cysteinylglycine + L-Glutamate (R03916, EC 2.3.2.2). Catalysed by gamma-glutamyltranspeptidase / glutathione hydrolase: FY030_02055, FY030_03065.
- R-S-Cysteinylglycine <=> S-Substituted L-cysteine. R-S-Cysteinylglycine + H2O <=> S-Substituted L-cysteine + Glycine (R04951, EC 3.4.11.1, 3.4.11.2). Catalysed by leucyl aminopeptidase: FY030_05395; aminopeptidase N: pepN.
- Glutathione disulfide <=> Glutathione. Hydrogen peroxide + 2 Glutathione <=> Glutathione disulfide + 2 H2O (R00274, EC 1.11.1.9). Catalysed by glutathione peroxidase: FY030_11350.
- L-Fucose <=> L-Fucono-1,5-lactone. L-Fucose + NAD+ <=> L-Fucono-1,5-lactone + NADH + H+ (R08926, EC 1.1.1.122). Catalysed by D-threo-aldose 1-dehydrogenase: FY030_12930.
- Nitroalkane <=> Nitrite. Ethylnitronate + Oxygen + Reduced FMN <=> Acetaldehyde + Nitrite + FMN + H2O (R00025, EC 1.13.12.16). Catalysed by nitronate monooxygenase: FY030_09245.
- Peptide <=> L-Proline. Peptide + H2O <=> L-Proline + Peptide (R00135, EC 3.4.11.5). Catalysed by proline iminopeptidase: FY030_03545.
- 4-Hydroxy-2-oxoglutarate <=> Glyoxylate. 4-Hydroxy-2-oxoglutarate <=> Pyruvate + Glyoxylate (R00470, EC 4.1.3.42). Catalysed by 2-dehydro-3-deoxyphosphogluconate aldolase / (4S)-4-hydroxy-2-oxoglutarate aldolase: eda.
- ITP <=> IMP. ITP + H2O <=> IMP + Diphosphate (R00720, EC 3.6.1.66). Catalysed by XTP/dITP diphosphohydrolase: FY030_03345.
- ITP <=> IDP. ATP + IDP <=> ADP + ITP (R00722, EC 2.7.4.6). Catalysed by nucleoside-diphosphate kinase: FY030_03830.
- Ethanol <=> Acetaldehyde. Ethanol + NAD+ <=> Acetaldehyde + NADH + H+ (R00754, EC 1.1.1.1). Catalysed by alcohol dehydrogenase, propanol-preferring: FY030_04600.
- Mannitol <=> D-Fructose. Mannitol + NAD+ <=> D-Fructose + NADH + H+ (R00868, EC 1.1.1.67). Catalysed by mannitol 2-dehydrogenase: FY030_11380.
- D-Sorbitol <=> D-Fructose. D-Sorbitol + NAD+ <=> D-Fructose + NADH + H+ (R00875, EC 1.1.1.14). Catalysed by L-iditol 2-dehydrogenase: FY030_11385.
- Dolichyl phosphate D-mannose <=> GDP-mannose + Dolichyl phosphate. GDP-mannose + Dolichyl phosphate <=> GDP + Dolichyl phosphate D-mannose (R01009, EC 2.4.1.83). Catalysed by dolichol-phosphate mannosyltransferase: FY030_07840.
- O-Acetyl-L-homoserine <=> L-Homocysteine. O-Acetyl-L-homoserine + Hydrogen sulfide <=> L-Homocysteine + Acetate (R01287, EC 2.5.1.49). Catalysed by O-acetylhomoserine (thiol)-lyase: FY030_13720.
- 5-Methylcytosine <=> Thymine. 5-Methylcytosine + H2O <=> Thymine + Ammonia (R01411, EC 3.5.4.1). Catalysed by cytosine/creatinine deaminase: FY030_05345.
- D-Xylose <=> D-Xylulose (R01432, EC 5.3.1.5). Catalysed by xylose isomerase: FY030_06710.
- Cob(I)alamin <=> Cobamide coenzyme. ATP + Cob(I)alamin <=> Triphosphate + Cobamide coenzyme (R01492, EC 2.5.1.17). Catalysed by cob(I)alamin adenosyltransferase: FY030_03060.
- Deoxycytidine <=> dCMP. dCMP + H2O <=> Deoxycytidine + Orthophosphate (R01664, EC 3.1.3.5). Catalysed by 5'-nucleotidase: FY030_00560.
- Pyridoxal <=> Pyridoxamine. Pyridoxamine + H2O + Oxygen <=> Pyridoxal + Ammonia + Hydrogen peroxide (R01710, EC 1.4.3.5). Catalysed by pyridoxamine 5'-phosphate oxidase: pdxH.
- Pyridoxal <=> Pyridoxine. Pyridoxine + Oxygen <=> Pyridoxal + Hydrogen peroxide (R01711, EC 1.4.3.5). Catalysed by pyridoxamine 5'-phosphate oxidase: pdxH.
- (R)-S-Lactoylglutathione <=> (R)-Lactate. (R)-S-Lactoylglutathione + H2O <=> Glutathione + (R)-Lactate (R01736, EC 3.1.2.6). Catalysed by hydroxyacylglutathione hydrolase: FY030_07410.
- O-Acetyl-L-homoserine <=> L-Homoserine. Acetyl-CoA + L-Homoserine <=> CoA + O-Acetyl-L-homoserine (R01776, EC 2.3.1.31). Catalysed by homoserine O-acetyltransferase/O-succinyltransferase: FY030_11280, FY030_13725.
- O-Acetyl-L-homoserine <=> L-Homocysteine. O-Acetyl-L-homoserine + Thiosulfate + Thioredoxin + H+ <=> L-Homocysteine + Sulfite + Thioredoxin disulfide + Acetate (R02026). Catalysed by cystathionine gamma-synthase: FY030_15005; O-acetylhomoserine (thiol)-lyase: FY030_13720.
- Imidazole-4-acetaldehyde <=> Imidazole-4-acetate. Imidazole-4-acetaldehyde + NAD+ + H2O <=> Imidazole-4-acetate + NADH + H+ (R04065, EC 1.2.1.3). Catalysed by aldehyde dehydrogenase (NAD+): FY030_06990.
- Mannitol <=> D-Mannitol 1-phosphate. D-Mannitol 1-phosphate + H2O <=> Mannitol + Orthophosphate (R02167, EC 3.1.3.22). Catalysed by mannitol-1-/sugar-/sorbitol-6-phosphatase: FY030_10335.
- Nicotinamide-beta-riboside <=> Nicotinamide. Nicotinamide-beta-riboside + Orthophosphate <=> Nicotinamide + alpha-D-Ribose 1-phosphate (R02294, EC 2.4.2.1). Catalysed by purine-nucleoside phosphorylase: FY030_10640; purine-nucleoside phosphorylase: deoD.
- Nicotinamide-beta-riboside <=> Nicotinamide D-ribonucleotide. Nicotinamide D-ribonucleotide + H2O <=> Nicotinamide-beta-riboside + Orthophosphate (R02323, EC 3.1.3.5). Catalysed by 5'-nucleotidase: FY030_00560.
- Nicotinamide D-ribonucleotide <=> NAD+. NAD+ + H2O <=> AMP + Nicotinamide D-ribonucleotide (R00103, EC 3.6.1.22). Catalysed by NAD+ diphosphatase: nudC.
- Nicotinamide D-ribonucleotide <=> NAD+. ATP + Nicotinamide D-ribonucleotide <=> Diphosphate + NAD+ (R00137, EC 2.7.7.18). Catalysed by nicotinate-nucleotide adenylyltransferase: FY030_09525.
- Nicotinamide D-ribonucleotide <=> Nicotinate D-ribonucleotide. Nicotinamide D-ribonucleotide + H2O <=> Nicotinate D-ribonucleotide + Ammonia (R02322, EC 3.5.1.42). Catalysed by nicotinamide-nucleotide amidase: FY030_06655, FY030_10565.
- Deoxycytidine <=> Deoxyuridine. Deoxycytidine + H2O <=> Deoxyuridine + Ammonia (R02485, EC 3.5.4.5). Catalysed by cytidine deaminase: FY030_10725.
- Deoxyuridine <=> dUMP. ATP + Deoxyuridine <=> ADP + dUMP (R02099, EC 2.7.1.21). Catalysed by thymidine kinase: FY030_06005.
- Deoxyuridine <=> dUMP. dUMP + H2O <=> Deoxyuridine + Orthophosphate (R02102, EC 3.1.3.5). Catalysed by 5'-nucleotidase: FY030_00560.
- Deoxyuridine <=> Uracil. Deoxyuridine + Orthophosphate <=> Uracil + 2-Deoxy-D-ribose 1-phosphate (R02484, EC 2.4.2.4, 2.4.2.1). Catalysed by thymidine phosphorylase: FY030_10710; purine-nucleoside phosphorylase: FY030_10640; purine-nucleoside phosphorylase: deoD.
- beta-D-Fructose 6-phosphate <=> alpha-D-Glucose 6-phosphate. alpha-D-Glucose 6-phosphate <=> beta-D-Fructose 6-phosphate (R02740, EC 5.3.1.9). Catalysed by glucose-6-phosphate isomerase: FY030_08450; glucose-6-phosphate isomerase, archaeal: FY030_14500; glucose/mannose-6-phosphate isomerase: FY030_04115.
- 2-Deoxy-D-ribose 5-phosphate <=> D-Glyceraldehyde 3-phosphate. 2-Deoxy-D-ribose 5-phosphate <=> D-Glyceraldehyde 3-phosphate + Acetaldehyde (R01066, EC 4.1.2.4). Catalysed by deoxyribose-phosphate aldolase: deoC (FY030_10705), deoC (FY030_14465).
- 3-Oxoacyl-[acyl-carrier protein] <=> (3R)-3-Hydroxyacyl-[acyl-carrier protein]. (3R)-3-Hydroxyacyl-[acyl-carrier protein] + NADP+ <=> 3-Oxoacyl-[acyl-carrier protein] + NADPH + H+ (R02767, EC 1.1.1.100). Catalysed by 3-oxoacyl-[acyl-carrier protein] reductase: FY030_00080, FY030_08325, FY030_08345, FY030_12125, FY030_15415.
- UDP-N-acetylmuramoyl-L-alanine <=> UDP-N-acetylmuramoyl-L-alanyl-D-glutamate. ATP + UDP-N-acetylmuramoyl-L-alanine + D-Glutamate <=> ADP + Orthophosphate + UDP-N-acetylmuramoyl-L-alanyl-D-glutamate (R02783, EC 6.3.2.9). Catalysed by UDP-N-acetylmuramoylalanine--D-glutamate ligase: FY030_04895.
- UDP-N-acetylmuramoyl-L-alanyl-gamma-D-glutamyl-L-lysine <=> UDPMurNAc(oyl-L-Ala-D-gamma-Glu-L-Lys-D-Ala-D-Ala). ATP + UDP-N-acetylmuramoyl-L-alanyl-gamma-D-glutamyl-L-lysine + D-Alanyl-D-alanine <=> ADP + Orthophosphate + UDPMurNAc(oyl-L-Ala-D-gamma-Glu-L-Lys-D-Ala-D-Ala) (R04573, EC 6.3.2.10). Catalysed by UDP-N-acetylmuramoyl-tripeptide--D-alanyl-D-alanine ligase: FY030_04885.
- UDPMurNAc(oyl-L-Ala-D-gamma-Glu-L-Lys-D-Ala-D-Ala) <=> MurAc(oyl-L-Ala-D-gamma-Glu-L-Lys-D-Ala-D-Ala)-diphospho-undecaprenol. UDPMurNAc(oyl-L-Ala-D-gamma-Glu-L-Lys-D-Ala-D-Ala) + di-trans,poly-cis-Undecaprenyl phosphate <=> UMP + MurAc(oyl-L-Ala-D-gamma-Glu-L-Lys-D-Ala-D-Ala)-diphospho-undecaprenol (R05629, EC 2.7.8.13). Catalysed by phospho-N-acetylmuramoyl-pentapeptide-transferase: FY030_04890, FY030_07750.
- MurAc(oyl-L-Ala-D-gamma-Glu-L-Lys-D-Ala-D-Ala)-diphospho-undecaprenol <=> Undecaprenyl-diphospho-N-acetylmuramoyl-(N-acetylglucosamine)-L-alanyl-gamma-D-glutamyl-L-lysyl-D-alanyl-D-alanine. MurAc(oyl-L-Ala-D-gamma-Glu-L-Lys-D-Ala-D-Ala)-diphospho-undecaprenol + UDP-N-acetyl-alpha-D-glucosamine <=> Undecaprenyl-diphospho-N-acetylmuramoyl-(N-acetylglucosamine)-L-alanyl-gamma-D-glutamyl-L-lysyl-D-alanyl-D-alanine + UDP (R05662, EC 2.4.1.227). Catalysed by UDP-N-acetylglucosamine--N-acetylmuramyl-(pentapeptide) pyrophosphoryl-undecaprenol N-acetylglucosamine transferase: murG, FY030_14640, FY030_16065.
- Undecaprenyl-diphospho-N-acetylmuramoyl-(N-acetylglucosamine)-L-alanyl-gamma-D-glutamyl-L-lysyl-D-alanyl-D-alanine <=> Undecaprenyl-diphospho-N-acetylmuramoyl-(N-acetylglucosamine)-L-alanyl-D-isoglutaminyl-L-lysyl-D-alanyl-D-alanine. ATP + Undecaprenyl-diphospho-N-acetylmuramoyl-(N-acetylglucosamine)-L-alanyl-gamma-D-glutamyl-L-lysyl-D-alanyl-D-alanine + Ammonia <=> ADP + Orthophosphate + Undecaprenyl-diphospho-N-acetylmuramoyl-(N-acetylglucosamine)-L-alanyl-D-isoglutaminyl-L-lysyl-D-alanyl-D-alanine (R05030, EC 6.3.5.13). Catalysed by lipid II isoglutaminyl synthase (glutamine-hydrolysing): FY030_10860; lipid II isoglutaminyl synthase (glutamine-hydrolysing): FY030_10865.
- Undecaprenyl-diphospho-N-acetylmuramoyl-(N-acetylglucosamine)-L-alanyl-gamma-D-glutamyl-L-lysyl-D-alanyl-D-alanine <=> Undecaprenyl-diphospho-N-acetylmuramoyl-(N-acetylglucosamine)-L-alanyl-gamma-D-glutamyl-L-lysyl-(L-alanyl)-D-alanyl-D-alanine. L-Alanyl-tRNA + Undecaprenyl-diphospho-N-acetylmuramoyl-(N-acetylglucosamine)-L-alanyl-gamma-D-glutamyl-L-lysyl-D-alanyl-D-alanine <=> tRNA(Ala) + Undecaprenyl-diphospho-N-acetylmuramoyl-(N-acetylglucosamine)-L-alanyl-gamma-D-glutamyl-L-lysyl-(L-alanyl)-D-alanyl-D-alanine (R08779, EC 2.3.2.10). Catalysed by serine/alanine adding enzyme: FY030_01845.
- XTP <=> Xanthosine 5'-phosphate. XTP + H2O <=> Xanthosine 5'-phosphate + Diphosphate (R02720, EC 3.6.1.66). Catalysed by XTP/dITP diphosphohydrolase: FY030_03345.
- Pantetheine <=> Pantetheine 4'-phosphate. ATP + Pantetheine <=> ADP + Pantetheine 4'-phosphate (R02971, EC 2.7.1.33). Catalysed by type I pantothenate kinase: FY030_02690.
- 3-Mercaptolactate <=> Mercaptopyruvate. 3-Mercaptolactate + NAD+ <=> Mercaptopyruvate + NADH + H+ (R03104, EC 1.1.1.27). Catalysed by L-lactate dehydrogenase: FY030_05240.
- UDP-N-acetylmuramoyl-L-alanine <=> UDP-N-acetylmuramate. ATP + UDP-N-acetylmuramate + L-Alanine <=> ADP + Orthophosphate + UDP-N-acetylmuramoyl-L-alanine (R03193, EC 6.3.2.8). Catalysed by UDP-N-acetylmuramate--alanine ligase: murC (FY030_04910).
- O-Acetyl-L-homoserine <=> L-Cystathionine. O-Acetyl-L-homoserine + L-Cysteine <=> L-Cystathionine + Acetate (R03217, EC 2.5.1.48). Catalysed by cystathionine gamma-synthase: FY030_15005.
- 4-Trimethylammoniobutanal <=> 4-Trimethylammoniobutanoate. 4-Trimethylammoniobutanal + NAD+ + H2O <=> 4-Trimethylammoniobutanoate + NADH + H+ (R03283, EC 1.2.1.3). Catalysed by aldehyde dehydrogenase (NAD+): FY030_06990.
- Carbamate <=> Carbamoyl phosphate. ATP + Carbamate <=> ADP + Carbamoyl phosphate (R01395, EC 2.7.2.2, 6.3.5.5). Catalysed by carbamate kinase: FY030_02730; carbamoyl-phosphate synthase large subunit: carB; carbamoyl-phosphate synthase small subunit: carA.
- D-Allose 6-phosphate <=> D-Allulose 6-phosphate (R09030, EC 5.3.1.6). Catalysed by ribose 5-phosphate isomerase B: FY030_03695.
- L-Selenocysteine <=> L-Alanine + Hydrogen selenide. L-Selenocysteine + Reduced acceptor <=> Hydrogen selenide + L-Alanine + Acceptor (R03599, EC 4.4.1.16). Catalysed by cysteine desulfurase / selenocysteine lyase: sufS (FY030_08385).
- Hydrogen selenide <=> Selenophosphoric acid. ATP + Hydrogen selenide + H2O <=> AMP + Selenophosphoric acid + Orthophosphate (R03595, EC 2.7.9.3). Catalysed by selenide, water dikinase: selD (FY030_15235).
- Selenophosphoric acid <=> L-Selenocysteinyl-tRNA(Sec). L-Seryl-tRNA(Sec) + Selenophosphoric acid <=> L-Selenocysteinyl-tRNA(Sec) + Orthophosphate (R08219, EC 2.9.1.1). Catalysed by L-seryl-tRNA(Ser) seleniumtransferase: FY030_15230.
- 2-Dehydro-3-deoxy-L-fuconate <=> L-Fuconate. L-Fuconate <=> 2-Dehydro-3-deoxy-L-fuconate + H2O (R03688, EC 4.2.1.68). Catalysed by L-fuconate dehydratase: FY030_12925.
- Glutaminyl-tRNA <=> L-Glutamyl-tRNA(Gln). Glutaminyl-tRNA + L-Glutamate + Orthophosphate + ADP <=> L-Glutamyl-tRNA(Gln) + L-Glutamine + ATP + H2O (R03905, EC 6.3.5.7). Catalysed by aspartyl-tRNA(Asn)/glutamyl-tRNA(Gln) amidotransferase subunit A: gatA (FY030_03225); aspartyl-tRNA(Asn)/glutamyl-tRNA(Gln) amidotransferase subunit B: gatB (FY030_03230); aspartyl-tRNA(Asn)/glutamyl-tRNA(Gln) amidotransferase subunit C: gatC (FY030_03220).
- 3-Hydroxyisovaleryl-CoA <=> 3-Methylcrotonyl-CoA. 3-Hydroxyisovaleryl-CoA <=> 3-Methylcrotonyl-CoA + H2O (R04137, EC 4.2.1.17). Catalysed by enoyl-CoA hydratase: FY030_03155.
- alpha-D-Galactosyl-(1->4)-beta-D-galactosyl-(1->4)-beta-D-glucosyl-(1<->1)-ceramide <=> Lactosylceramide. alpha-D-Galactosyl-(1->4)-beta-D-galactosyl-(1->4)-beta-D-glucosyl-(1<->1)-ceramide + H2O <=> D-Galactose + Lactosylceramide (R03618, EC 3.2.1.22). Catalysed by alpha-galactosidase: FY030_07225.
- (2S,3S)-3-Hydroxy-2-methylbutanoyl-CoA <=> 2-Methylbut-2-enoyl-CoA. (2S,3S)-3-Hydroxy-2-methylbutanoyl-CoA <=> 2-Methylbut-2-enoyl-CoA + H2O (R04204, EC 4.2.1.17). Catalysed by enoyl-CoA hydratase: FY030_03155.
- 2-Methylbut-2-enoyl-CoA <=> (S)-2-Methylbutanoyl-CoA. (S)-2-Methylbutanoyl-CoA + Acceptor <=> 2-Methylbut-2-enoyl-CoA + Reduced acceptor (R03172, EC 1.3.8.5). Catalysed by short-chain 2-methylacyl-CoA dehydrogenase: FY030_10620.
- Phenylpropanoate <=> cis-3-(Carboxy-ethyl)-3,5-cyclo-hexadiene-1,2-diol. Phenylpropanoate + Oxygen + NADH + H+ <=> cis-3-(Carboxy-ethyl)-3,5-cyclo-hexadiene-1,2-diol + NAD+ (R06782, EC 1.14.12.19). Catalysed by 3-phenylpropionate/trans-cinnamate dioxygenase ferredoxin component: FY030_08395.
- 5-Hydroxyindoleacetaldehyde <=> 5-Hydroxyindoleacetate. 5-Hydroxyindoleacetaldehyde + NAD+ + H2O <=> 5-Hydroxyindoleacetate + H+ + NADH (R04903, EC 1.2.1.3). Catalysed by aldehyde dehydrogenase (NAD+): FY030_06990.
- L-Selenocysteine <=> L-Selenocystathionine. O-Phosphorylhomoserine + L-Selenocysteine <=> L-Selenocystathionine + Orthophosphate (R04944, EC 2.5.1.48). Catalysed by cystathionine gamma-synthase: FY030_15005.
- L-Selenocystathionine <=> Selenohomocysteine. L-Selenocystathionine + H2O <=> Selenohomocysteine + Ammonia + Pyruvate (R04941, EC 4.4.1.13). Catalysed by cysteine-S-conjugate beta-lyase: FY030_15370.
- L-Selenomethionine <=> Methaneselenol. L-Selenomethionine + H2O <=> Methaneselenol + Ammonia + 2-Oxobutanoate (R04770, EC 4.4.1.11). Catalysed by methionine-gamma-lyase: FY030_01660.
- L-Selenomethionine <=> Selenomethionyl-tRNA(Met). ATP + L-Selenomethionine + tRNA(Met) <=> AMP + Diphosphate + Selenomethionyl-tRNA(Met) (R04773, EC 6.1.1.10). Catalysed by methionyl-tRNA synthetase: FY030_02400.
- L-Selenocysteine <=> L-Selenocystathionine. O-Succinyl-L-homoserine + L-Selenocysteine <=> L-Selenocystathionine + Succinate (R04946, EC 2.5.1.48). Catalysed by cystathionine gamma-synthase: FY030_15005.
- trans-3-Chloroacrylic acid <=> trans-3-Chloroallyl aldehyde. trans-3-Chloroallyl aldehyde + H2O <=> trans-3-Chloroacrylic acid + 2 H+ (R05237, EC 1.2.1.3). Catalysed by aldehyde dehydrogenase (NAD+): FY030_06990.
- trans-3-Chloroallyl aldehyde <=> trans-3-Chloro-2-propene-1-ol. trans-3-Chloro-2-propene-1-ol + NAD+ <=> trans-3-Chloroallyl aldehyde + NADH + H+ (R05233, EC 1.1.1.1). Catalysed by alcohol dehydrogenase, propanol-preferring: FY030_04600.
- cis-3-Chloroacrylic acid <=> cis-3-Chloroallyl aldehyde. cis-3-Chloroallyl aldehyde + H2O <=> cis-3-Chloroacrylic acid + 2 H+ (R05238, EC 1.2.1.3). Catalysed by aldehyde dehydrogenase (NAD+): FY030_06990.
- cis-3-Chloroallyl aldehyde <=> cis-3-Chloro-2-propene-1-ol. cis-3-Chloro-2-propene-1-ol + NAD+ <=> cis-3-Chloroallyl aldehyde + NADH + H+ (R05234, EC 1.1.1.1). Catalysed by alcohol dehydrogenase, propanol-preferring: FY030_04600.
- Chloroacetic acid <=> Chloroacetaldehyde. Chloroacetaldehyde + NAD+ + H2O <=> Chloroacetic acid + NADH + H+ (R05286, EC 1.2.1.3). Catalysed by aldehyde dehydrogenase (NAD+): FY030_06990.
- Chloroacetic acid <=> Glycolate. Chloroacetic acid + H2O <=> Glycolate + Hydrochloric acid (R05287, EC 3.8.1.3). Catalysed by haloacetate dehalogenase: FY030_10265.
- 4-Chlorocatechol <=> 5-Chloro-2-hydroxymuconic semialdehyde. 4-Chlorocatechol + Oxygen <=> 5-Chloro-2-hydroxymuconic semialdehyde (R05406, EC 1.13.11.2). Catalysed by catechol 2,3-dioxygenase: FY030_06060.
- Cobalt-precorrin 3 <=> Cobalt-precorrin 4. Cobalt-precorrin 3 + S-Adenosyl-L-methionine <=> Cobalt-precorrin 4 + S-Adenosyl-L-homocysteine (R05809, EC 2.1.1.131). Catalysed by precorrin-2 C20-methyltransferase / precorrin-3B C17-methyltransferase: FY030_12835.
- L-Allothreonine <=> Glycine. L-Allothreonine <=> Glycine + Acetaldehyde (R06171, EC 4.1.2.48). Catalysed by threonine aldolase: FY030_05545.
- Linamarin <=> Acetone cyanohydrin. Linamarin + H2O <=> Acetone cyanohydrin + beta-D-Glucose (R10040, EC 3.2.1.21). Catalysed by beta-glucosidase: FY030_06850.
- (S)-2-Aminobutanoate <=> 2-Oxobutanoate. (S)-2-Aminobutanoate + 2-Oxoglutarate <=> 2-Oxobutanoate + L-Glutamate (R10991, EC 2.6.1.42). Catalysed by branched-chain amino acid aminotransferase: FY030_03270, FY030_07245.
- Daidzin <=> Daidzein. Daidzin + H2O <=> Daidzein + beta-D-Glucose (R13051, EC 3.2.1.21). Catalysed by beta-glucosidase: FY030_06850.
- Acyl-[acyl-carrier protein] + Malonyl-[acyl-carrier protein] <=> 3-Oxoacyl-[acyl-carrier protein] + CO2 + Acyl-carrier protein (R02768, EC 2.3.1.179). Catalysed by 3-oxoacyl-[acyl-carrier-protein] synthase II: fabF.

## Other genes on the map
- atpB (FY030_03010): F0F1 ATP synthase subunit [K02108]
- FY030_03030: F0F1 ATP synthase subunit alpha [K02111; EC 7.1.2.2, 7.2.2.1]
- atpD (FY030_03040): F0F1 ATP synthase subunit beta [K02112; EC 7.1.2.2, 7.2.2.1]
- FY030_03025: F0F1 ATP synthase subunit delta [K02113]
- FY030_03050: F0F1 ATP synthase subunit epsilon [K02114]
- FY030_03035: F0F1 ATP synthase subunit gamma [K02115]
- ctaD (FY030_05450): cytochrome c oxidase subunit I [K02274; EC 7.1.1.9]
- coxB (FY030_05445): cytochrome c oxidase subunit II [K02275; EC 7.1.1.9]
- FY030_05470: heme-copper oxidase subunit III [K02276; EC 7.1.1.9]
- FY030_04880: penicillin-binding protein 2 [K03587; EC 3.4.16.4]
- FY030_05080: hypothetical protein [K03885; EC 1.6.5.9]
- FY030_13615: NAD(P)/FAD-dependent oxidoreductase [K03885; EC 1.6.5.9]
- FY030_05475: c-type cytochrome [K03889; EC 7.1.1.8]
- FY030_05480: Rieske (2Fe-2S) protein [K03890; EC 7.1.1.8]
- FY030_05485: ubiquinol-cytochrome c reductase cytochrome b subunit [K03891; EC 7.1.1.8]
- FY030_00280: penicillin-binding protein 2 [K05364]
- mrdA (FY030_03865): penicillin-binding protein 2 [K05515; EC 3.4.16.4]
- FY030_01715: hypothetical protein [K07259; EC 3.4.16.4, 3.4.21.-]
- FY030_05305: M15 family metallopeptidase [K07260; EC 3.4.17.14]
- FY030_13955: M15 family metallopeptidase [K07260; EC 3.4.17.14]
- FY030_13960: M15 family metallopeptidase [K07260; EC 3.4.17.14]
- FY030_05690: isopenicillin acyltransferase [K19200]
- FY030_05455: cytochrome c oxidase subunit 4 [K27109; EC 7.1.1.9]
- FY030_06745: aldose-1-epimerase [K28636; EC 5.1.3.43]

This pathway is Metabolic pathways - Ornithinimicrobium pratense.
KEGG pathway serw01100

## Modules complete in this genome
- Valine/isoleucine biosynthesis, pyruvate => valine / 2-oxobutanoate => isoleucine (M00019)
- Serine biosynthesis, glycerate-3P => serine (M00020)
- Cysteine biosynthesis, serine => cysteine (M00021)
- Histidine biosynthesis, PRPP => histidine (M00026)
- Adenine ribonucleotide biosynthesis, IMP => ADP,ATP (M00049)
- Guanine ribonucleotide biosynthesis, IMP => GDP,GTP (M00050)
- Pyrimidine ribonucleotide biosynthesis, UMP => UDP/UTP,CDP/CTP (M00052)
- beta-Oxidation, acyl-CoA synthesis (M00086)
- C1-unit interconversion, prokaryotes (M00140)
- NADH:quinone oxidoreductase, prokaryotes (M00144)
- Citrate cycle, first carbon oxidation, oxaloacetate => 2-oxoglutarate (M00010)
- Glyoxylate cycle (M00012)
- Glycolysis, core module involving three-carbon compounds (M00002)
- Gluconeogenesis, oxaloacetate => fructose-6P (M00003)
- Pentose phosphate pathway (Pentose phosphate cycle) (M00004)
- PRPP biosynthesis, ribose-5P => PRPP (M00005)
- Pentose phosphate pathway, oxidative phase, glucose-6P => ribulose-5P (M00006)
- Glycolysis (Embden-Meyerhof pathway), glucose => pyruvate (M00001)
- Pentose phosphate pathway, non-oxidative phase, fructose-6P => ribose-5P (M00007)
- Proline biosynthesis, glutamate => proline (M00015)
- Coenzyme A biosynthesis, pantothenate => CoA (M00120)
- Cobalamin biosynthesis, cobyrinate a,c-diamide => cobalamin (M00122)
- Lycopene biosynthesis, geranylgeranyl-PP => lycopene (M00097)
- Cytochrome bc1 complex respiratory unit (M00151)
- Cytochrome c oxidase, prokaryotes (M00155)
- Glycine cleavage system (M00621)
- Isoleucine biosynthesis, threonine => 2-oxobutanoate => isoleucine (M00570)
- F-type ATPase, prokaryotes and chloroplasts (M00157)
- Phosphate acetyltransferase-acetate kinase pathway, acetyl-CoA => acetate (M00579)
- CAM (Crassulacean acid metabolism), dark (M00168)
- Pyruvate oxidation, pyruvate => acetyl-CoA (M00307)
- Arginine biosynthesis, ornithine => arginine (M00844)
- dTDP-L-Rha biosynthesis, Glc-1P => dTDP-L-Rha (M00793)
- Glycogen biosynthesis, glucose-1P => glycogen/starch (M00854)
- Lipoic acid biosynthesis, plants and bacteria, octanoyl-ACP => dihydrolipoyl-E2/H (M00881)
- Proline degradation, proline => glutamate (M00970)
- Proline metabolism (M00972)
- Heme biosynthesis, bacteria, glutamyl-tRNA => coproporphyrin III => heme (M00926)
- UDP-GlcNAc biosynthesis, prokaryotes, Fru-6P => UDP-GlcNAc (M00909)
- Pyridoxal phosphate biosynthesis, R5P + glyceraldehyde-3P + glutamine => pyridoxal-P (M00916)
- Thiamine salvage pathway, HMP/HET => TMP (M00899)
- UDP-MurNAc biosynthesis, Fru-6P => UDP-MurNAc (M00995)
- UDP-ManNAcA biosynthesis, UDP-GlcNAc => UDP-ManNAcA (M01014)
- GDP-Man biosynthesis, Fru-6P => GDP-Man (M01000)

## Related pathways
- Glycolysis / Gluconeogenesis; Citrate cycle (TCA cycle); Pentose phosphate pathway; Pentose and glucuronate interconversions; Fructose and mannose metabolism; Galactose metabolism; Ascorbate and aldarate metabolism; Fatty acid biosynthesis; Fatty acid degradation; Ubiquinone and other terpenoid-quinone biosynthesis; Oxidative phosphorylation; Arginine biosynthesis; Purine metabolism; Pyrimidine metabolism; Alanine, aspartate and glutamate metabolism; Glycine, serine and threonine metabolism; Monobactam biosynthesis; Cysteine and methionine metabolism; Valine, leucine and isoleucine degradation; Valine, leucine and isoleucine biosynthesis; Lysine biosynthesis; Lysine degradation; Penicillin and cephalosporin biosynthesis; Arginine and proline metabolism; Carbapenem biosynthesis; Histidine metabolism; Tyrosine metabolism; Phenylalanine metabolism; Chlorocyclohexane and chlorobenzene degradation; Benzoate degradation; Fluorobenzoate degradation; Tryptophan metabolism; Phenylalanine, tyrosine and tryptophan biosynthesis; Novobiocin biosynthesis; beta-Alanine metabolism; Taurine and hypotaurine metabolism; Selenocompound metabolism; Cyanoamino acid metabolism; D-Amino acid metabolism; Glutathione metabolism; Starch and sucrose metabolism; Other types of O-glycan biosynthesis; Mannose type O-glycan biosynthesis; Amino sugar and nucleotide sugar metabolism; Streptomycin biosynthesis; Polyketide sugar unit biosynthesis; Acarbose and validamycin biosynthesis; O-Antigen nucleotide sugar biosynthesis; O-Antigen repeat unit biosynthesis; Exopolysaccharide biosynthesis; Peptidoglycan biosynthesis; Teichoic acid biosynthesis; Glycerolipid metabolism; Inositol phosphate metabolism; Glycerophospholipid metabolism; alpha-Linolenic acid metabolism; Sphingolipid metabolism; Pyruvate metabolism; Xylene degradation; Toluene degradation; Chloroalkane and chloroalkene degradation; Aminobenzoate degradation; Glyoxylate and dicarboxylate metabolism; Propanoate metabolism; Styrene degradation; Butanoate metabolism; C5-Branched dibasic acid metabolism; One carbon pool by folate; Methane metabolism; Carbon fixation by Calvin cycle; Other carbon fixation pathways; Thiamine metabolism; Riboflavin metabolism; Vitamin B6 metabolism; Nicotinate and nicotinamide metabolism; Pantothenate and CoA biosynthesis; Biotin metabolism; Lipoic acid metabolism; Folate biosynthesis; Porphyrin metabolism; Terpenoid backbone biosynthesis; Limonene degradation; Carotenoid biosynthesis; Pinene, camphor and geraniol degradation; Nitrogen metabolism; Sulfur metabolism; Caprolactam degradation; Degradation of flavonoids; Biosynthesis of various plant secondary metabolites; Biosynthesis of unsaturated fatty acids
